Others in Acinetobacter baumannii AB 2009 04 01 7
Subsystem of AGORA2 Acinetobacter baumannii AB 2009 04 01 7, a genome-scale metabolic model of Acinetobacter baumannii AB 2009 04 01 7, version 2.01. It holds 4 reactions and 8 genes.

1. Malonate decarboxylase (MALDC), EC 4.1.1.89
   Malonate + H+ → Acetate + CO2  (cytosol)
   Genes: B759_RS0107540 and unknown genes and B759_RS0107530 and B759_RS0107520 and B759_RS0107525 and unknown gene

2. NADPH protein-disulfide oxidoreductase (PRODTHLOX)
   NADP+ + Protein dithiol ⇌ H+ + NADPH + Protein disulfide  (cytosol)
   Genes: B759_RS0106405

3. Tricarballylate oxidase (TCBO)
   Ubiquinone-8 + Tricarballylate → cis-Aconitate + Ubiquinol-8  (cytosol)
   Genes: B759_RS0118060 and B759_RS0118055

4. Peptide-methionine thioredoxin-disulfide S-oxidoreductase (TRDOXOX)
   H2O + Peptide-L-methionine + Oxidized thioredoxin ⇌ Peptide-L-methionine (R)-S-oxide + Reduced thioredoxin  (cytosol)
   Genes: B759_RS0100615

Genes: B759_RS0107540, B759_RS0107530, B759_RS0107520, B759_RS0107525, B759_RS0106405, B759_RS0118060, B759_RS0118055, B759_RS0100615